filtered-Reactions.tbl (DriesClose/Validation-PaRMMoSaHN): TCA cycle III (animals)
Organism: an organism or community that the file does not name
9 reactions and 3 genes.

- H2O + Acetyl-CoA + Oxaloacetate → H+ + CoA + Citrate in the cytosol. acetyl-CoA:oxaloacetate C-acetyltransferase (thioester-hydrolysing) (EC 2.3.3.3, 2.3.3.16, 2.3.3.1, 4.1.3.7), encoded by OCPOBL_08480. KEGG R00351; MetaNetX MNXR96920.
- Citrate ⇌ Isocitrate in the cytosol. citrate hydroxymutase (EC 4.2.1.3, 4.2.1.4), encoded by OCPOBL_16570. KEGG R01324; MetaNetX MNXR95384.
- Isocitrate ⇌ H2O + cis-Aconitate in the cytosol. isocitrate hydro-lyase (cis-aconitate-forming) (EC 4.2.1.3, 4.2.1.4), encoded by OCPOBL_16570. KEGG R01900; MetaNetX MNXR95387.
- Citrate ⇌ H2O + cis-Aconitate in the cytosol. citrate hydro-lyase (cis-aconitate-forming) (EC 4.2.1.3, 4.2.1.4), encoded by OCPOBL_16570. KEGG R01325; MetaNetX MNXR95386.
- D-threo-Isocitric acid ⇌ H2O + cis-Aconitate in the cytosol. isocitrate hydro-lyase (cis-aconitate-forming) (EC 4.2.1.3, 4.2.1.4), encoded by OCPOBL_16570.
- D-erythro-Isocitric acid ⇌ H2O + cis-Aconitate in the cytosol. isocitrate hydro-lyase (cis-aconitate-forming) (EC 4.2.1.3, 4.2.1.4), encoded by OCPOBL_16570.
- Citrate ⇌ D-threo-Isocitric acid in the cytosol. citrate hydroxymutase (EC 4.2.1.3, 4.2.1.4), encoded by OCPOBL_16570.
- Citrate ⇌ D-erythro-Isocitric acid in the cytosol. citrate hydroxymutase (EC 4.2.1.3, 4.2.1.4), encoded by OCPOBL_16570.
- L-Malate ⇌ H2O + Fumarate in the cytosol. (S)-malate hydro-lyase (fumarate-forming) (EC 4.2.1.2), encoded by OCPOBL_10285. KEGG R01082; MetaNetX MNXR99705.